De Novo Triacylglycerol Biosynthesis TG(20:3(8Z,11Z,14Z)/22:5(7Z,10Z,13Z,16Z,19Z)/24:0) (SMP0068032, PW069042)

Organism: Mus musculus
Category: Metabolite Pathway / Metabolic

Summary
A triglyceride (TG, triacylglycerol, TAG, or triacylglyceride) is an ester derived from glycerol and three fatty acids. Triglycerides are the main constituents of body fat in humans and other animals, as well as vegetable fat. They are also present in the blood to enable the bidirectional transference of adipose fat and blood glucose from the liver, and are a major component of human skin oils (Wikipedia). De novo biosynthesis of triglycerides is also known as the phosphatidic acid pathway, and it is mainly associated with the liver and adipose tissue. All membrane-localized enzymes are coloured dark green in the image. First, dihydroxyacetone phosphate (or glycerone phosphate) from glycolysis is used by the cytosolic enzyme glycerol-3-phosphate dehydrogenase [NAD(+)] to synthesize sn-glycerol 3-phosphate. Second, the mitochondrial outer membrane enzyme glycerol-3-phosphate acyltransferase esterifies an acyl-group to the sn-1 position of sn-glycerol 3-phosphate to form 1-acyl-sn-glycerol 3-phosphate (lysophosphatidic acid or LPA). The next three steps are localized to the endoplasmic reticulum membrane. The enzyme 1-acyl-sn-glycerol-3-phosphate acyltransferase converts LPA into phosphatidic acid (1,2-diacyl-sn-glycerol 3-phosphate) by esterifying an acyl-group to the sn-2 position of the glycerol backbone. Next, magnesium-dependent phosphatidate phosphatase catalyzes the conversion of phosphatidic acid into diacylglycerol. Last, the enzyme diacylglycerol O-acyltransferase synthesizes triacylglycerol from diacylglycerol and a fatty acyl-CoA.

Proteins
Diacylglycerol O-acyltransferase 1 (Dgat1, Q9Z2A7); Glycerol-3-phosphate acyltransferase 1, mitochondrial (Gpam, Q61586); Phosphatidate phosphatase LPIN1 (Lpin1, Q91ZP3); 1-acyl-sn-glycerol-3-phosphate acyltransferase beta (Agpat2, Q8K3K7); Glycerol-3-phosphate dehydrogenase [NAD(+)], cytoplasmic (Gpd1, P13707)

Metabolites
Clupanodonoyl-CoA; Coenzyme A; DG(20:3(8Z,11Z,14Z)/22:5(7Z,10Z,13Z,16Z,19Z)/0:0); Dihomo-gamma-Linolenoyl-CoA; Dihydroxyacetone phosphate; Glycerol 3-phosphate; Hydrogen Ion; LPA(20:3(8Z,11Z,14Z)/0:0); NAD; NADH; PA(20:3(8Z,11Z,14Z)/22:5(7Z,10Z,13Z,16Z,19Z)); Phosphate; TG(20:3(8Z,11Z,14Z)/22:5(7Z,10Z,13Z,16Z,19Z)/24:0); Tetracosanoyl-CoA; Water

Steps
1. NADH + Dihydroxyacetone phosphate + Hydrogen Ion => NAD + Glycerol 3-phosphate; catalyst: Glycerol-3-phosphate dehydrogenase [NAD(+)], cytoplasmic (Gpd1)
2. Dihomo-gamma-Linolenoyl-CoA + Glycerol 3-phosphate => Coenzyme A + LPA(20:3(8Z,11Z,14Z)/0:0); catalyst: Glycerol-3-phosphate acyltransferase 1, mitochondrial (Gpam)
3. Transport: LPA(20:3(8Z,11Z,14Z)/0:0) [Mitochondrial Outer Membrane] => LPA(20:3(8Z,11Z,14Z)/0:0) [Endoplasmic Reticulum Membrane]
4. Clupanodonoyl-CoA + LPA(20:3(8Z,11Z,14Z)/0:0) => Coenzyme A + PA(20:3(8Z,11Z,14Z)/22:5(7Z,10Z,13Z,16Z,19Z)); catalyst: 1-acyl-sn-glycerol-3-phosphate acyltransferase beta (Agpat2)
5. Water + PA(20:3(8Z,11Z,14Z)/22:5(7Z,10Z,13Z,16Z,19Z)) => Phosphate + DG(20:3(8Z,11Z,14Z)/22:5(7Z,10Z,13Z,16Z,19Z)/0:0); catalyst: Phosphatidate phosphatase LPIN1 (Lpin1)
6. Tetracosanoyl-CoA + DG(20:3(8Z,11Z,14Z)/22:5(7Z,10Z,13Z,16Z,19Z)/0:0) => Coenzyme A + TG(20:3(8Z,11Z,14Z)/22:5(7Z,10Z,13Z,16Z,19Z)/24:0); catalyst: Diacylglycerol O-acyltransferase 1 (Dgat1)

Linked pathways
Glycolysis via Dihydroxyacetone phosphate

References
PMID 8944226, PMID 3027100, PMID 3755721, PMID 3015943, PMID 11792863, PMID 11138012, PMID 16141072